Organism: Rattus norvegicus
Category: Metabolic

Summary:
A triglyceride (TG, triacylglycerol, TAG, or triacylglyceride) is an ester derived from glycerol and three fatty acids. Triglycerides are the main constituents of body fat in humans and other animals, as well as vegetable fat. They are also present in the blood to enable the bidirectional transference of adipose fat and blood glucose from the liver, and are a major component of human skin oils (Wikipedia). De novo biosynthesis of triglycerides is also known as the phosphatidic acid pathway, and it is mainly associated with the liver and adipose tissue. All membrane-localized enzymes are coloured dark green in the image. First, dihydroxyacetone phosphate (or glycerone phosphate) from glycolysis is used by the cytosolic enzyme glycerol-3-phosphate dehydrogenase [NAD(+)] to synthesize sn-glycerol 3-phosphate. Second, the mitochondrial outer membrane enzyme glycerol-3-phosphate acyltransferase esterifies an acyl-group to the sn-1 position of sn-glycerol 3-phosphate to form 1-acyl-sn-glycerol 3-phosphate (lysophosphatidic acid or LPA). The next three steps are localized to the endoplasmic reticulum membrane. The enzyme 1-acyl-sn-glycerol-3-phosphate acyltransferase converts LPA into phosphatidic acid (1,2-diacyl-sn-glycerol 3-phosphate) by esterifying an acyl-group to the sn-2 position of the glycerol backbone. Next, magnesium-dependent phosphatidate phosphatase catalyzes the conversion of phosphatidic acid into diacylglycerol. Last, the enzyme diacylglycerol O-acyltransferase synthesizes triacylglycerol from diacylglycerol and a fatty acyl-CoA.

Steps:
1. NADH + Dihydroxyacetone phosphate + Hydrogen Ion => NAD + Glycerol 3-phosphate; catalysed by Glycerol-3-phosphate dehydrogenase [NAD(+)], cytoplasmic (Gpd1l)
2. Tetradecanoyl-CoA + Glycerol 3-phosphate => Coenzyme A + LPA(14:0/0:0); catalysed by Glycerol-3-phosphate acyltransferase 2, mitochondrial (Gpat2)
3. Transport: LPA(14:0/0:0) [Mitochondrial Outer Membrane] => LPA(14:0/0:0) [Endoplasmic Reticulum Membrane]
4. alpha-Linolenoyl-CoA + LPA(14:0/0:0) => Coenzyme A + PA(14:0/18:3(9Z,12Z,15Z)); catalysed by 1-acylglycerol-3-phosphate O-acyltransferase 1
5. Water + PA(14:0/18:3(9Z,12Z,15Z)) => DG(14:0/18:3(9Z,12Z,15Z)/0:0) + Phosphate; catalysed by Lipin 2
6. DG(14:0/18:3(9Z,12Z,15Z)/0:0) + Adrenoyl-CoA => Coenzyme A + TG(14:0/18:3(9Z,12Z,15Z)/22:4(7Z,10Z,13Z,16Z)); catalysed by Diacylglycerol O-acyltransferase (Dgat1)

Linked pathways:
Glycolysis via Dihydroxyacetone phosphate

Proteins:
Glycerol-3-phosphate dehydrogenase [NAD(+)] (Gpd1l, D3ZAP9); Glycerol-3-phosphate acyltransferase 2, mitochondrial (Gpat2, D3ZI76); 1-acylglycerol-3-phosphate O-acyltransferase 1; Lipin 2; Diacylglycerol O-acyltransferase 1 (Dgat1, Q9ERM3)

Metabolites:
Adrenoyl-CoA; Coenzyme A; DG(14:0/18:3(9Z,12Z,15Z)/0:0); Dihydroxyacetone phosphate; Glycerol 3-phosphate; Hydrogen Ion; LPA(14:0/0:0); NAD; NADH; PA(14:0/18:3(9Z,12Z,15Z)); Phosphate; TG(14:0/18:3(9Z,12Z,15Z)/22:4(7Z,10Z,13Z,16Z)); Tetradecanoyl-CoA; Water; alpha-Linolenoyl-CoA

Pathway: De Novo Triacylglycerol Biosynthesis TG(14:0/18:3(9Z,12Z,15Z)/22:4(7Z,10Z,13Z,16Z)) (SMP0088173, PW089192)